One subsystem of KBase model GCF_000143965.1, a genome-scale metabolic model of Desulfarculus baarsii DSM 2075: 3 reactions and 7 genes.
The model file names no subsystems; reactions are grouped by the subsystem or pathway that their identifiers have in BiGG, VMH, KEGG or MetaCyc, so a group may be only a fragment of its pathway.

1. Coenzyme B:coenzyme M:methanophenazine oxidoreductase, EC 1.8.98.1
   H+ + CoM-S-S-CoB + Dihydromethanophenazine → CoM + HTP + Methanophenazine  (cytosol)
   Genes: (DEBA_RS03910 and DEBA_RS10545 and DEBA_RS04950) or DEBA_RS17100 or DEBA_RS04935

2. ATP:D-fructose-6-phosphate 1-phosphotransferase, EC 2.7.1.11
   ATP + D-fructose-6-phosphate ⇌ ADP + H+ + D-fructose-1,6-bisphosphate  (cytosol)
   Genes: DEBA_RS03545

3. D-Fructose-1,6-bisphosphate 1-phosphohydrolase, EC 3.1.3.11
   H2O + D-fructose-1,6-bisphosphate → Phosphate + D-fructose-6-phosphate  (cytosol)
   Genes: DEBA_RS04725

Subsystem: Methane metabolism